A KEGG organism pathway
Organism: Streptococcus dysgalactiae subsp. equisimilis ATCC 12394 (Prokaryotes > Bacteria > Bacilli > Streptococcus)
Genes are placed on KEGG's reference pathway by orthology. The organism may not use every step.

[Interactions and regulation (reference wiring, genes placed by orthology)]
- Key: -> activation, -| inhibition, => induced expression, =| repressed expression, --- binding, -+- dissociation, ..> indirect effect, -/- lost interaction, ... state change.
- SDE12394_06860 [dltC] --- D-Alanine

[Genes]
- SDE12394_11015: rRNA large subunit methyltransferase [K04771; EC 3.4.21.107]
- SDE12394_02390: Peptidyl-prolyl cis-trans isomerase [K03767; EC 5.2.1.8]
- SDE12394_06870: D-alanine--poly(phosphoribitol) ligase subunit 1 [K03367; EC 6.1.1.13]
- SDE12394_06865: putative activated D-alanine transport protein [K03739]
- SDE12394_06860: D-alanine--poly(phosphoribitol) ligase subunit 2 [K14188; EC 6.1.1.13]

Name of this pathway: Cationic antimicrobial peptide (CAMP) resistance - Streptococcus dysgalactiae subsp. equisimilis ATCC 12394
KEGG pathway sdg01503
Class: Human Diseases > Drug resistance: antimicrobial
